# Two-component system - Streptococcus suis D9 (serotype 7)
KEGG pathway ssq02020
Organism: Streptococcus suis D9 (serotype 7) (Prokaryotes > Bacteria > Bacilli > Streptococcus)
Derived from the reference map by orthology, which does not show that the pathway is active here.
Class: Environmental Information Processing > Signal transduction

## Interactions and regulation (reference wiring, genes placed by orthology)
- Key: -> activation, -| inhibition, => induced expression, =| repressed expression, --- binding, -+- dissociation, ..> indirect effect, -/- lost interaction, ... state change.
- Bacitracin/Ramoplanin A2/Vancomycin is linked to SSUD9_0450 [liaS] (relation type not given)
- SSUD9_0450 [liaS] -> SSUD9_0451 [liaR] (phosphorylation)
- SSUD9_0451 [liaR] => SSUD9_0450 [liaS]; SSUD9_0451 [liaR]
- SSUD9_1694 [desK] -> SSUD9_1693 [desR] (phosphorylation)
- vicK -> vicR (phosphorylation)
- Bacitracin is linked to the complex of SSUD9_1021 [braE]/SSUD9_1589 [braE] + SSUD9_1022 [braD]/SSUD9_1590 [braD] (relation type not given)
- ciaH -| SSUD9_1268 [ciaR]
- SSUD9_1268 [ciaR] => SSUD9_1268 [ciaR]; ciaH
- SSUD9_1667 [ihk] -> SSUD9_1668 [irr] (phosphorylation)
- SSUD9_1021 [braE]/SSUD9_1589 [braE] -> SSUD9_1017 [braS]
- SSUD9_1017 [braS] -> SSUD9_1018 [braR]/SSUD9_1593 [braR] (phosphorylation)
- SSUD9_1018 [braR]/SSUD9_1593 [braR] => SSUD9_1022 [braD]/SSUD9_1590 [braD]; SSUD9_1021 [braE]/SSUD9_1589 [braE]

## Genes
- pstS (SSUD9_1277): phosphate ABC transporter, extracellular phosphate-binding lipoprotein [K02040]
- SSUD9_2201: trypsin-like serine protease [K04771; EC 3.4.21.107]
- vicK (SSUD9_0630): sensor histidine kinase [K07652; EC 2.7.13.3]
- vicR (SSUD9_0629): response regulator protein [K07668]
- dnaA (SSUD9_0001): chromosomal replication initiator protein [K02313]
- SSUD9_1021: protein of unknown function DUF214 [K19084]
- SSUD9_1589: protein of unknown function DUF214 [K19084]
- SSUD9_1022: ABC transporter related protein [K19083]
- SSUD9_1590: ABC transporter related protein [K19083]
- SSUD9_1017: histidine kinase [K19081; EC 2.7.13.3]
- SSUD9_1018: two component transcriptional regulator, winged helix family [K19082]
- SSUD9_1593: two component transcriptional regulator, winged helix family [K19082]
- SSUD9_0807: D-alanine-activating enzyme [K03367; EC 6.1.1.13]
- dltB (SSUD9_0808): activated D-alanine transport protein [K03739]
- SSUD9_0809: D-alanine--poly(phosphoribitol) ligase subunit 2 [K14188; EC 6.1.1.13]
- dltD (SSUD9_0810): D-alanyl-lipoteichoic acid biosynthesis protein [K03740]
- ciaH (SSUD9_1267): sensor histidine kinase [K14982; EC 2.7.13.3]
- SSUD9_1268: response regulator [K14983]
- SSUD9_0899: peptidase M15B and M15C DD-carboxypeptidase VanY/endolysin [K07260; EC 3.4.17.14]
- SSUD9_1667: sensor histidine kinase [K18986; EC 2.7.13.3]
- SSUD9_1668: two component transcriptional regulator, winged helix family [K18987]
- SSUD9_1023: hypothetical protein [K20489]
- SSUD9_0016: competence specific sigma factor ComR2 [K12296]
- SSUD9_0075: hypothetical protein [K12296]
- SSUD9_0107: competence specific sigma factor ComR2 [K12296]
- SSUD9_0012: conserved hypothetical protein [K01467; EC 3.5.2.6]
- SSUD9_1694: histidine kinase [K07778; EC 2.7.13.3]
- SSUD9_1693: two component transcriptional regulator, LuxR family [K07693]
- SSUD9_0450: Signal transduction histidine kinase [K11617; EC 2.7.13.3]
- SSUD9_0451: response regulator [K11618]
- SSUD9_0449: conserved hypothetical protein [K11622]
- glnA (SSUD9_0166): glutamine synthetase [K01915; EC 6.3.1.2]
- atoB (SSUD9_1649): acetyl-CoA acetyltransferase [K00626; EC 2.3.1.9]
- SSUD9_1699: putative phosphotyrosine protein phosphatase [K25307; EC 3.1.3.48]
